SRR9220361.asm1 (Gibbons-Lab/2021_microbiome_course_data): Folate biosynthesis
Organism: an organism or community that the file does not name
6 reactions and 1 gene.
The model file names no subsystems; reactions are grouped by the subsystem or pathway that their identifiers have in BiGG, VMH, KEGG or MetaCyc, so a group may be only a fragment of its pathway.

- 4-aminobenzoate-glutamate + H2O + H+ <=> 4-Aminobenzoate + D-Glutamate in the cytosol. DACL, no gene assigned.
- 2 Amino 4 hydroxy 6 hydroxymethyl 7 8 dihydropteridine + 4-Aminobenzoate => Dihydropteroate + H2O in the cytosol. Dihydropteroate synthase, no gene assigned. MetaNetX MNXR142732.
- Folate + H+ + NADH => 7,8-Dihydrofolate + NAD+ in the cytosol. Dihydrofolate:NAD+ oxidoreductase (EC 1.5.1.3), encoded by k141_49_37. KEGG R02235; MetaNetX MNXR97399.
- Dihydroneopterin => 2 Amino 4 hydroxy 6 hydroxymethyl 7 8 dihydropteridine + Glycolaldehyde in the cytosol. Dihydroneopterin aldolase, no gene assigned. MetaNetX MNXR138235.
- Folate + 2 H+ + 2 NADH => 2 NAD+ + 5,6,7,8-Tetrahydrofolate in the cytosol. 5,6,7,8-Tetrahydrofolate:NAD+ oxidoreductase (EC 1.5.1.3), encoded by k141_49_37. KEGG R00937; MetaNetX MNXR104809.
- Folate + 2 H+ + 2 NADPH => 2 NADP+ + 5,6,7,8-Tetrahydrofolate in the cytosol. 5,6,7,8-Tetrahydrofolate:NADP+ oxidoreductase (EC 1.5.1.3), encoded by k141_49_37. KEGG R00940; MetaNetX MNXR104810.